Lactobacillus pontis UMB0683 21837 8 53 1 (ModelSEED/AGORA2_models): Purine metabolism
Organism: Limosilactobacillus pontis
3 reactions and 6 genes.
The model file names no subsystems; reactions are grouped by the subsystem or pathway that their identifiers have in BiGG, VMH, KEGG or MetaCyc, so a group may be only a fragment of its pathway.

1. Deoxyadenosine Kinase, EC 2.7.1.145, 2.7.1.74, 2.7.1.76
   ATP + 2-deoxyadenosine => ADP + dAMP(2-) + H+  (cytoplasm)
   Genes: (CK797_RS01595 or CK797_RS04225) and (CK797_RS04225 or CK797_RS01595)
   Rhea 23455; KEGG R02089; MetaNetX MNXR97079

2. Guanosine ribohydrolase, EC 3.2.2.1
   Guanosine + H2O => Guanine + D-ribose  (cytoplasm)
   Genes: CK797_RS06365 or CK797_RS07500 or CK797_RS02695
   MetaNetX MNXR69180

3. Nucleoside-Diphosphate Kinase (ATP:IDP), EC 2.7.4.6
   ATP + IDP(3-) <=> ADP + ITP(3-)  (cytoplasm)
   Genes: CK797_RS06645
   Rhea 30350; KEGG R00722; MetaNetX MNXR101941